Cardiolipin Biosynthesis CL(15:0/19:0/i-20:0/23:0) (SMP0222106)

Organism: Homo sapiens
Category: Metabolite Pathway / Metabolic

Description
Cardiolipin (CL) is an important component of the inner mitochondrial membrane where it constitutes about 20% of the total lipid composition. It is essential for the optimal function of numerous enzymes that are involved in mitochondrial energy metabolism (Wikipedia). Cardiolipin biosynthesis occurs mainly in the mitochondria, but there also exists an alternative synthesis route for CDP-diacylglycerol that takes place in the endoplasmic reticulum. This second route may supplement this pathway. All membrane-localized enzymes are coloured dark green in the image. First, dihydroxyacetone phosphate (or glycerone phosphate) from glycolysis is used by the cytosolic enzyme glycerol-3-phosphate dehydrogenase [NAD(+)] to synthesize sn-glycerol 3-phosphate. Second, the mitochondrial outer membrane enzyme glycerol-3-phosphate acyltransferase esterifies an acyl-group to the sn-1 position of sn-glycerol 3-phosphate to form 1-acyl-sn-glycerol 3-phosphate (lysophosphatidic acid or LPA). Third, the enzyme 1-acyl-sn-glycerol-3-phosphate acyltransferase converts LPA into phosphatidic acid (PA or 1,2-diacyl-sn-glycerol 3-phosphate) by esterifying an acyl-group to the sn-2 position of the glycerol backbone. PA is then transferred to the inner mitochondrial membrane to continue cardiolipin synthesis. Fourth, magnesium-dependent phosphatidate cytidylyltransferase catalyzes the conversion of PA into CDP-diacylglycerol. Fifth, CDP-diacylglycerol--glycerol-3-phosphate 3-phosphatidyltransferase synthesizes phosphatidylglycerophosphate (PGP). Sixth, phosphatidylglycerophosphatase and protein-tyrosine phosphatase dephosphorylates PGP to form phosphatidylglycerol (PG). Last, cardiolipin synthase catalyzes the synthesis of cardiolipin by transferring a phosphatidyl group from a second CDP-diacylglycerol to PG. It requires a divalent metal cation cofactor.

Proteins
Glycerol-3-phosphate dehydrogenase [NAD(+)], cytoplasmic (GPD1, P21695); 1-Acyl-sn-glycerol-3-phosphate acyltransferase epsilon (AGPAT5, Q9NUQ2); Phosphatidate cytidylyltransferase 2 (CDS2, O95674); CDP-diacylglycerol--glycerol-3-phosphate 3-phosphatidyltransferase, mitochondrial (PGS1, Q32NB8); Phosphatidylglycerophosphatase and protein-tyrosine phosphatase 1 (PTPMT1, Q8WUK0); Cardiolipin synthase (CRLS1, Q9UJA2); Glycerol-3-phosphate acyltransferase

Genes in the diagram
GPAM

Metabolites
CDP-DG(15:0/15:0); Coenzyme A; Cytidine monophosphate; Cytidine triphosphate; Dihydroxyacetone phosphate; Glycerol 3-phosphate; Hydrogen Ion; LysoPA(15:0/0:0); NAD; NADH; Oleoyl-CoA; PA(15:0/15:0); PG(16:0/16:0); PGP(15:0/15:0); Phosphate; Pyrophosphate; Tetradecanoyl-CoA ; Water

Reactions among these elements
1. Dihydroxyacetone phosphate + NADH => Glycerol 3-phosphate + NAD; enzyme: Glycerol-3-phosphate dehydrogenase [NAD(+)], cytoplasmic (GPD1)
2. CDP-DG(15:0/15:0) + Glycerol 3-phosphate => PGP(15:0/15:0) + Cytidine monophosphate; enzyme: CDP-diacylglycerol--glycerol-3-phosphate 3-phosphatidyltransferase, mitochondrial

References
PMID 16678169, PMID 21173190, PMID 22409430, PMID 18238778, PMID 16460752, PMID 24549054, PMID 7772607, PMID 14702039, PMID 17974005